Phenylobacterium-zucineum (paromita98/RECONSTRUCTION-OF-GENOME-SCALE-METABOLIC-MODEL): cholesterol degradation to androstenedione II (cholesterol dehydrogenase)
Organism: Phenylobacterium zucineum
44 reactions and 6 genes.

1. Succinyl-CoA:acetyl-CoA C-acyltransferase, EC 2.3.1.9, 2.3.1.16
   CoA + 3-Oxoadipyl-CoA -> Acetyl-CoA + Succinyl-CoA  (cytosol)
   Genes: NC_011144_1_3651537_3652730 or NC_011144_1_438649_439815

2. acetyl-CoA:propanoyl-CoA 2-C-acetyltransferase, EC 2.3.1.9, 2.3.1.16
   Acetyl-CoA + Propionyl-CoA <-> CoA + 2-Methylacetoacetyl-CoA  (cytosol)
   Genes: NC_011144_1_3651537_3652730 or NC_011144_1_438649_439815

3. butanoyl-CoA:acetyl-CoA C-butanoyltransferase, EC 2.3.1.9, 2.3.1.16
   Acetyl-CoA + Butyryl-CoA <-> CoA + 3-Oxohexanoyl-CoA  (cytosol)
   Genes: NC_011144_1_3651537_3652730 or NC_011144_1_438649_439815

4. (S)-Hydroxyhexanoyl-CoA:NAD+ oxidoreductase, EC 1.1.1.35
   NAD + (S)-Hydroxyhexanoyl-CoA <-> H+ + NADH + 3-Oxohexanoyl-CoA  (cytosol)
   Genes: NC_011144_1_3649523_3651433

5. Octanoyl-CoA:acetyl-CoA C-acyltransferase, EC 2.3.1.9, 2.3.1.16
   Acetyl-CoA + Octanoyl-CoA <-> CoA + 3-Oxodecanoyl-CoA  (cytosol)
   Genes: NC_011144_1_3651537_3652730 or NC_011144_1_438649_439815

6. (S)-Hydroxydecanoyl-CoA:NAD+ oxidoreductase, EC 1.1.1.35
   NAD + (S)-Hydroxydecanoyl-CoA <-> H+ + NADH + 3-Oxodecanoyl-CoA  (cytosol)
   Genes: NC_011144_1_3649523_3651433

7. myristoyl-CoA:acetylCoA C-myristoyltransferase, EC 2.3.1.9, 2.3.1.16
   Acetyl-CoA + Myristoyl-CoA <-> CoA + 3-Oxopalmitoyl-CoA  (cytosol)
   Genes: NC_011144_1_3651537_3652730 or NC_011144_1_438649_439815

8. (S)-3-Hydroxyhexadecanoyl-CoA:NAD+ oxidoreductase, EC 1.1.1.35
   NAD + (S)-3-Hydroxyhexadecanoyl-CoA <-> H+ + NADH + 3-Oxopalmitoyl-CoA  (cytosol)
   Genes: NC_011144_1_3649523_3651433

9. Decanoyl-CoA:acetyl-CoA C-acyltransferase, EC 2.3.1.9, 2.3.1.16
   Acetyl-CoA + Decanoyl-CoA <-> CoA + 3-Oxododecanoyl-CoA  (cytosol)
   Genes: NC_011144_1_3651537_3652730 or NC_011144_1_438649_439815

10. (S)-3-Hydroxydodecanoyl-CoA:NAD+ oxidoreductase, EC 1.1.1.35
   NAD + (S)-3-Hydroxydodecanoyl-CoA <-> H+ + NADH + 3-Oxododecanoyl-CoA  (cytosol)
   Genes: NC_011144_1_3649523_3651433

11. Hexanoyl-CoA:acetyl-CoA C-acyltransferase, EC 2.3.1.9, 2.3.1.16
   Acetyl-CoA + Hexanoyl-CoA <-> CoA + 3-Oxooctanoyl-CoA  (cytosol)
   Genes: NC_011144_1_3651537_3652730 or NC_011144_1_438649_439815

12. (S)-Hydroxyoctanoyl-CoA:NAD+ oxidoreductase, EC 1.1.1.35
   NAD + (S)-Hydroxyoctanoyl-CoA <-> H+ + NADH + 3-Oxooctanoyl-CoA  (cytosol)
   Genes: NC_011144_1_3649523_3651433

13. rxn03796, EC 2.3.1.9, 2.3.1.16
   CoA + Benzoyl acetyl-CoA <-> H+ + Acetyl-CoA + Benzoyl-CoA  (cytosol)
   Genes: NC_011144_1_3651537_3652730 or NC_011144_1_438649_439815

14. Acyl-CoA:acetyl-CoA C-acyltransferase, EC 2.3.1.9, 2.3.1.16
   Acetyl-CoA + Acyl-CoA <-> CoA + 3-Oxoacyl-CoA  (cytosol)
   Genes: NC_011144_1_3651537_3652730 or NC_011144_1_438649_439815

15. (3S)-3-Hydroxyacyl-CoA:NAD+ oxidoreductase, EC 1.1.1.35
   NAD + (S)-3-Hydroxyacyl-CoA <-> H+ + NADH + 3-Oxoacyl-CoA  (cytosol)
   Genes: NC_011144_1_3649523_3651433

16. Lauroyl-CoA:acetyl-CoA C-acyltransferase, EC 2.3.1.9, 2.3.1.16
   Acetyl-CoA + Lauroyl-CoA <-> CoA + 3-Oxotetradecanoyl-CoA  (cytosol)
   Genes: NC_011144_1_3651537_3652730 or NC_011144_1_438649_439815

17. (S)-3-Hydroxytetradecanoyl-CoA:NAD+ oxidoreductase, EC 1.1.1.35
   H+ + NADH + 3-Oxotetradecanoyl-CoA -> NAD + (S)-3-Hydroxytetradecanoyl-CoA  (cytosol)
   Genes: NC_011144_1_3649523_3651433

18. rxn07681, EC 2.3.1.9, 2.3.1.16
   Acetyl-CoA + OPC6-CoA <-> CoA + 3-Oxo-OPC8-CoA  (cytosol)
   Genes: NC_011144_1_3651537_3652730 or NC_011144_1_438649_439815

19. rxn07680, EC 1.1.1.35
   NAD + 3-Hydroxy-OPC8-CoA <-> H+ + NADH + 3-Oxo-OPC8-CoA  (cytosol)
   Genes: NC_011144_1_3649523_3651433

20. rxn07685, EC 2.3.1.9, 2.3.1.16
   Acetyl-CoA + OPC4-CoA <-> CoA + 3-Oxo-OPC6-CoA  (cytosol)
   Genes: NC_011144_1_3651537_3652730 or NC_011144_1_438649_439815

21. rxn07684, EC 1.1.1.35
   NAD + 3-Hydroxy-OPC6-CoA <-> H+ + NADH + 3-Oxo-OPC6-CoA  (cytosol)
   Genes: NC_011144_1_3649523_3651433

22. rxn07689, EC 2.3.1.9, 2.3.1.16
   Acetyl-CoA + (+)-7-Isojasmonic acid CoA <-> CoA + 3-Oxo-OPC4-CoA  (cytosol)
   Genes: NC_011144_1_3651537_3652730 or NC_011144_1_438649_439815

23. rxn07688, EC 1.1.1.35
   NAD + 3-Hydroxy-OPC4-CoA <-> H+ + NADH + 3-Oxo-OPC4-CoA  (cytosol)
   Genes: NC_011144_1_3649523_3651433

24. rxn07727, EC 2.3.1.9, 2.3.1.16
   Acetyl-CoA + (4Z,7Z,10Z,13Z,16Z,19Z)-Docosahexaenoyl-CoA <-> CoA + (6Z,9Z,12Z,15Z,18Z,21Z)-3-Oxotetracosahexa-6,9,12,15,18,21-enoyl-CoA  (cytosol)
   Genes: NC_011144_1_3651537_3652730 or NC_011144_1_438649_439815

25. rxn07743, EC 2.3.1.9, 2.3.1.16
   Acetyl-CoA + (4Z,7Z,10Z,13Z,16Z)-Docosapentaenoyl-CoA <-> CoA + (6Z,9Z,12Z,15Z,18Z)-3-Oxotetracosapenta-6,9,12,15,18-enoyl-CoA  (cytosol)
   Genes: NC_011144_1_3651537_3652730 or NC_011144_1_438649_439815

26. 7-methyl-3-oxo-6-octenoyl-CoA:acetyl-CoA C-acyltransferase, EC 2.3.1.9, 2.3.1.16
   CoA + 7-Methyl-3-oxo-6-octenoyl-CoA <-> Acetyl-CoA + 5-Methylhex-4-enoyl-CoA  (cytosol)
   Genes: NC_011144_1_3651537_3652730 or NC_011144_1_438649_439815

27. 3-methylcrotonyl-CoA:acetyl-CoA C-acyltransferase, EC 2.3.1.9, 2.3.1.16
   CoA + 5-Methyl-3-oxo-4-hexenoyl-CoA <-> H+ + Acetyl-CoA + Dimethylacryloyl-CoA  (cytosol)
   Genes: NC_011144_1_3651537_3652730 or NC_011144_1_438649_439815

28. (S)-3-Hydroxybutanoyl-CoA:NAD+ oxidoreductase, EC 1.1.1.35
   NAD + (S)-3-Hydroxybutyryl-CoA <-> H+ + NADH + Acetoacetyl-CoA  (cytosol)
   Genes: NC_011144_1_3649523_3651433

29. 3alpha,7alpha,24-trihydroxy-5beta-cholestanoyl-CoA:NAD+ oxidoreductase, EC 1.1.1.35
   NAD + 3alpha,7alpha,24-Trihydroxy-5beta-cholestanoyl-CoA <-> H+ + NADH + 3alpha,7alpha-Dihydroxy-5beta-24-oxocholestanoyl-CoA  (cytosol)
   Genes: NC_011144_1_3649523_3651433

30. acetyl-CoA C-acyltransferase, putative / 3-ketoacyl-CoA thiolase, putative, EC 2.3.1.9, 2.3.1.16
   CoA + 3alpha,7alpha-Dihydroxy-5beta-24-oxocholestanoyl-CoA -> Propionyl-CoA + Chenodeoxyglycocholoyl-CoA  (cytosol)
   Genes: NC_011144_1_3651537_3652730 or NC_011144_1_438649_439815

31. 3alpha,7alpha,12alpha-trihydroxy-5beta-cholanoyl-CoA:propanoyl-CoA C-acyltransferase, EC 2.3.1.176, 2.3.1.154
   Propionyl-CoA + Choloyl-CoA <-> CoA + 3alpha,7alpha,12alpha-Trihydroxy-5beta-24-oxocholestanoyl-CoA  (cytosol)
   Genes: NC_011144_1_2899661_2898537

32. 3alpha,7alpha,12alpha,24-tetrahydroxy-5beta-cholestanoyl-CoA:NAD+ oxidoreductase, EC 1.1.1.35
   NAD + 3alpha,7alpha,12alpha,24-Tetrahydroxy-5beta-cholestanoyl-CoA <-> H+ + NADH + 3alpha,7alpha,12alpha-Trihydroxy-5beta-24-oxocholestanoyl-CoA  (cytosol)
   Genes: NC_011144_1_3649523_3651433

33. 3alpha,7alpha,12alpha,24-tetrahydroxy-5beta-cholestanoyl-CoA:NAD+ oxidoreductase, EC 1.1.1.35
   NAD + (24R,25R)-3alpha,7alpha,12alpha,24-Tetrahydroxy-5beta-cholestan-26- oyl-CoA <-> H+ + NADH + 3alpha,7alpha,12alpha-Trihydroxy-5beta-24-oxocholestanoyl-CoA  (cytosol)
   Genes: NC_011144_1_3649523_3651433

34. 4,8,12-Trimethyltridecanoyl-CoA:propanoyl-CoA C2-4,8,12-trimethyltridecanoyltransferase, EC 2.3.1.176, 2.3.1.154
   Propionyl-CoA + 4,8,12-Trimethyltridecanoyl-CoA <-> CoA + 3-Oxopristanoyl-CoA  (cytosol)
   Genes: NC_011144_1_2899661_2898537

35. Propanoyl-CoA:acetyl-CoA C-acyltransferase, EC 2.3.1.176, 2.3.1.154
   Propionyl-CoA + Chenodeoxycholoyl-CoA <-> CoA + 3alpha,7alpha-Dihydroxy-5beta-24-oxocholestanoyl-CoA  (cytosol)
   Genes: NC_011144_1_2899661_2898537

36. (3S)-3-Hydroxyacyl-CoA:NAD+ oxidoreductase, EC 1.1.1.35
   NAD + (Hydroxymethylphenyl)succinyl-CoA <-> H+ + NADH + Benzoylsuccinyl-CoA  (cytosol)
   Genes: NC_011144_1_3649523_3651433

37. (S)-3-hydroxyacyl-CoA:NAD+ oxidoreductase, EC 1.1.1.35
   H+ + NADH + 3-Oxoadipyl-CoA -> NAD + (3S)-3-Hydroxyadipyl-CoA  (cytosol)
   Genes: NC_011144_1_3649523_3651433

38. (2S)-2-Methylacyl-CoA 2-epimerase, EC 5.1.99.4
   (2S)-2-Methylacyl-CoA <-> (2R)-2-Methylacyl-CoA  (cytosol)
   Genes: NC_011144_1_1820801_1819710

39. 3-hydroxy-5-methylhex-4-enoyl-CoA:NAD+ oxidoreductase, EC 1.1.1.35
   NAD + 3-Hydroxy-5-methylhex-4-enoyl-CoA <-> H+ + NADH + 5-Methyl-3-oxo-4-hexenoyl-CoA  (cytosol)
   Genes: NC_011144_1_3649523_3651433

40. 3-hydroxyacyl-CoA dehydrogenase (3-oxooctadecanoyl-CoA), EC 1.1.1.35
   NAD + (S)-3-Hydroxyoctadecanoyl-CoA -> H+ + NADH + 3-Oxostearoyl-CoA  (cytosol)
   Genes: NC_011144_1_3649523_3651433

41. 3-ketoacyl-CoA thiolase, EC 2.3.1.9, 2.3.1.16
   CoA + 3-Oxostearoyl-CoA -> H+ + Acetyl-CoA + Palmitoyl-CoA  (cytosol)
   Genes: NC_011144_1_3651537_3652730 or NC_011144_1_438649_439815

42. 3alpha,7alpha-dihydroxy-5beta-cholestanoyl-CoA 25-epimerase, EC 5.1.99.4
   (25R)-3alpha,7alpha-Dihydroxy-5beta-cholestanoyl-CoA <-> (25S)-3alpha,7alpha-Dihydroxy-5beta-cholestanoyl-CoA  (cytosol)
   Genes: NC_011144_1_1820801_1819710

43. 3alpha,7alpha,12alpha-trihydroxy-5beta-cholestan-26-oyl-CoA25-epimerase, EC 5.1.99.4
   3 H+ + (25R)-3alpha,7alpha,12alpha-Trihydroxy-5beta-cholestan-26-oyl-CoA <-> (25S)-3alpha,7alpha,12alpha-Trihydroxy-5beta-cholestan-26-oyl-CoA  (cytosol)
   Genes: NC_011144_1_1820801_1819710

44. 3-Hydroxy-2-methylpropanoate:NAD+ oxidoreductase, EC 1.1.1.35
   NAD + (2R)-3-hydroxy-2-methylpropanoate <-> H+ + NADH + (2S)-2-methyl-3-oxopropanoate  (cytosol)
   Genes: NC_011144_1_3649523_3651433 or NC_011144_1_1883576_1882701